Automatically generated from KEGG database (eljungqvist/eciGEL): Reactions with no subsystem
Organism: an organism or community that the file does not name
110 reactions and 144 genes.

- CO2 + 2-Acetolactate <=> 2 Pyruvate + H+ in the cytosol. pyruvate:pyruvate acetaldehydetransferase (decarboxylating); (EC 2.2.1.6), encoded by IB49_05185 or IB49_05180. Included by getKEGGModelForOrganism (using HMMs)
- NAD+ + CoA + Pyruvate => NADH + CO2 + Acetyl-CoA in the cytosol. pyruvate:NAD+ 2-oxidoreductase (CoA-acetylating); (EC 1.2.4.1, 1.8.1.4, 2.3.1.12), encoded by IB49_08605 or IB49_08600 or IB49_15580 or IB49_15575 or IB49_15570 or IB49_03685 or IB49_08610. Included by getKEGGModelForOrganism (using HMMs)
- Acetyl-CoA + 2-Oxoglutarate => CoA + H+ + trans-Homoaconitate in the cytosol. alpha-ketoglutarate:CoA ligase, encoded by IB49_05170. Included by getKEGGModelForOrganism (using HMMs)
- 2 Oxidized ferredoxin + Hydrogen => 2 H+ + 2 Reduced ferredoxin in the cytosol. hydrogen:ferredoxin oxidoreductase; (EC 1.12.7.2, 1.12.99.-), encoded by IB49_09315. Included by getKEGGModelForOrganism (using HMMs)
- H2O + Cellobiose <=> 2 beta-D-Glucose in the cytosol. cellobiose glucohydrolase (EC 3.2.1.21), encoded by IB49_08540. Included by getKEGGModelForOrganism (using HMMs)
- H2O + Adenosine 3',5'-bisphosphate <=> Orthophosphate + AMP in the cytosol. adenosine-3',5'-bisphosphate 3'-phosphohydrolase (EC 3.1.3.7, 3.1.3.97), encoded by IB49_05620. Included by getKEGGModelForOrganism (using HMMs)
- H2O + 2 NAD+ + L-Histidinol => 2 NADH + 3 H+ + L-Histidine in the cytosol. L-histidinol:NAD+ oxidoreductase (EC 1.1.1.23), encoded by IB49_07525. Included by getKEGGModelForOrganism (using HMMs)
- 18.455 H2O + 9.2275 ATP + 0.5669 L-Glutamate + 0.8787 Glycine + 1.075 L-Alanine + 18.455 GTP + 0.5813 L-Lysine + 0.4037 L-Aspartate + 0.4253 L-Arginine + 0.5674 L-Glutamine + 0.4 L-Serine + 0.2087 L-Methionine + 0.1181 L-Tryptophan + 0.2884 L-Phenylalanine + 0.2455 L-Tyrosine + 0.1317 L-Cysteine + 0.7333 L-Leucine + 0.1727 L-Histidine + 0.3865 L-Proline + 0.4042 L-Asparagine + 0.6649 L-Valine + 0.4961 L-Threonine + 0.4789 L-Isoleucine => 18.455 Orthophosphate + 9.2275 Diphosphate + 9.2275 AMP + 18.455 GDP + 1.146 Protein in the cytosol. aa_to_protein, no gene assigned.
- 40 H2O + 40 ATP + 0.11 Cellwall + 0.51 Protein + 0.04 Cellmembrane + 0.28 RNA + 0.02 DNA + 0.012 Glycogen + 0.028 CofactorPool => 40 ADP + 40 Orthophosphate + 40 H+ + Biomass in the cytosol. Biomass, no gene assigned.
- H2O + NADP+ + L-Valine => NADPH + Ammonia + 2 H+ + 3-Methyl-2-oxobutanoic acid in the cytosol. L-valine:NADP+ oxidoreductase (deaminating) (EC 1.4.1.8), encoded by IB49_03695. Included by getKEGGModelForOrganism (using HMMs)
- NAD+ + Dihydrolipoamide <=> NADH + H+ + Lipoamide in the cytosol. Dihydrolipoamide:NAD+ oxidoreductase (EC 1.8.1.4), encoded by IB49_15580 or IB49_03685. Included by getKEGGModelForOrganism (using HMMs)
- H+ + (R,R)-Tartaric acid <=> CO2 + D-Glycerate in the cytosol. (R,R)-tartrate carboxy-lyase (D-glycerate-forming) (EC 4.1.1.73), encoded by IB49_09780. Included by getKEGGModelForOrganism (using HMMs)
- NADP+ + Thioredoxin <=> NADPH + H+ + Thioredoxin disulfide in the cytosol. NADPH:oxidized-thioredoxin oxidoreductase (EC 1.8.1.9), encoded by IB49_07485. Included by getKEGGModelForOrganism (using HMMs)
- Thiosulfate + Thioredoxin + O-Acetyl-L-serine <=> Acetate + Sulfite + L-Cysteine + Thioredoxin disulfide in the cytosol. O3-acetyl-L-serine:thiosulfate 2-amino-2-carboxyethyltransferase (reducing, L-cysteine-forming); (EC 2.5.1.47, 2.5.1.49), encoded by IB49_10545 or IB49_11840. Included by getKEGGModelForOrganism (using HMMs)
- O-Acetyl-L-serine + Hydrogen selenide <=> Acetate + H+ + L-Selenocysteine in the cytosol. O3-Acetyl-L-serine acetate-lyase (adding hydrogen sulfide) (EC 2.5.1.47), encoded by IB49_10545. Included by getKEGGModelForOrganism (using HMMs)
- O-Acetyl-L-homoserine + L-Selenocysteine <=> Acetate + H+ + L-Selenocystathionine in the cytosol. O-Acetylhomoserine succinate-lyase (adding cysteine) (EC 2.5.1.48), encoded by IB49_04570 or IB49_14655. Included by getKEGGModelForOrganism (using HMMs)
- H2O + L-Selenocystathionine => Ammonia + H+ + 2-Oxobutanoate + L-Selenocysteine in the cytosol. Selenocystathionine Lysteine-lyase (deaminating) (EC 4.4.1.1), encoded by IB49_04570. Included by getKEGGModelForOrganism (using HMMs)
- 2-Oxobutanoate + 2-(alpha-Hydroxyethyl)thiamine diphosphate <=> Thiamin diphosphate + (S)-2-Aceto-2-hydroxybutanoate in the cytosol. (S)-2-Aceto-2-hydroxybutanoate pyruvate-lyase (carboxylating) (EC 2.2.1.6), encoded by IB49_05185 or IB49_05180. Included by getKEGGModelForOrganism (using HMMs)
- 0.92 NAD+ + 0.054 NADP+ + 0.013 CoA + 0.013 FAD + 0.04 Pyridoxal phosphate + 0.025 S-Adenosyl-L-methionine + 0.16 Heme + 0.022 FMN + 0.024 Thiamin diphosphate + 0.4 Biotin + 0.22 Folate => CofactorPool in the cytosol. Cofactor_Pool, no gene assigned.
- L-Serine + Selenohomocysteine <=> H2O + L-Selenocystathionine in the cytosol. L-Serine hydro-lyase (adding homocysteine) (EC 4.2.1.22), encoded by IB49_17970. Included by getKEGGModelForOrganism (using HMMs)
- L-Cysteine + O-Succinyl-L-homoserine => Succinate + H+ + Cystathionine in the cytosol. O-Succinyl-L-homoserine succinate-lyase (adding cysteine) (EC 2.5.1.48), encoded by IB49_04570 or IB49_14655. Included by getKEGGModelForOrganism (using HMMs)
- H2O + NAD+ + 2-Propynal => NADH + 2 H+ + Propynoate in the cytosol. 2-Propyn-1-al:NAD+ oxidoreductase (EC 1.2.1.3), encoded by IB49_05715. Included by getKEGGModelForOrganism (using HMMs)
- dTDP-glucose <=> dTDP-galactose in the cytosol. dTDPglucose 4-epimerase (EC 5.1.3.2), encoded by IB49_09080. Included by getKEGGModelForOrganism (using HMMs)
- NADPH + H+ + 2-Acetolactate <=> NADP+ + 2,3-Dihydroxy-3-methylbutanoate in the cytosol. 2,3-Dihydroxy-3-methylbutanoate:NADP+ oxidoreductase (isomerizing) (EC 1.1.1.86), encoded by IB49_05175. Included by getKEGGModelForOrganism (using HMMs)
- 2,3-Dihydroxy-3-methylbutanoate => H2O + 3-Methyl-2-oxobutanoic acid in the cytosol. 2,3-Dihydroxy-3-methylbutanoate hydro-lyase (EC 4.2.1.9), encoded by IB49_02040. Included by getKEGGModelForOrganism (using HMMs)
- H2O + N-Acetylmuramoyl-Ala <=> L-Alanine + N-Acetylmuramate in the cytosol. N-Acetylmuramoyl-Ala amidohydrolase (EC 3.5.1.28), encoded by IB49_07930 or IB49_15195 or IB49_11010 or IB49_12310 or IB49_09665. Included by getKEGGModelForOrganism (using HMMs)
- FADH2 + (24E)-3alpha,7alpha-Dihydroxy-5beta-cholest-24-enoyl-CoA => FAD + 3alpha,7alpha-Dihydroxy-5beta-cholestanoyl-CoA in the cytosol. rxn03129 (EC 1.3.99.-), encoded by IB49_09520. Included by getKEGGModelForOrganism (using HMMs)
- FADH2 + (24E)-3alpha,7alpha,12alpha-Trihydroxy-5beta-cholest-24-enoyl-CoA => FAD + 3alpha,7alpha,12alpha-Trihydroxy-5beta-cholestanoyl-CoA in the cytosol. rxn03148 (EC 1.3.99.-), encoded by IB49_09520. Included by getKEGGModelForOrganism (using HMMs)
- H2O + ATP + L-Selenomethionine <=> Orthophosphate + Diphosphate + Se-Adenosylselenomethionine in the cytosol. ATP:L-selenomethione S-adenosyltransferase (EC 2.5.1.6), encoded by IB49_06120. Included by getKEGGModelForOrganism (using HMMs)
- NAD+ + 3alpha,7alpha,26-Trihydroxy-5beta-cholestane <=> NADH + H+ + 3alpha,7alpha-Dihydroxy-5beta-cholestan-26-al in the cytosol. rxn03282 (EC 1.1.1.1), encoded by IB49_13935. Included by getKEGGModelForOrganism (using HMMs)
- H2O + NAD+ + 3alpha,7alpha-Dihydroxy-5beta-cholestan-26-al => NADH + 2 H+ + 3alpha,7alpha-Dihydroxy-5beta-cholestanate in the cytosol. 3alpha,7alpha-Dihydroxy-5beta-cholestan-26-al:NAD+ oxidoreductase (EC 1.2.1.3), encoded by IB49_05715. Included by getKEGGModelForOrganism (using HMMs)
- ATP + Adenylylselenate <=> ADP + 3'-Phosphoadenylylselenate in the cytosol. ATP:adenylylsulfate 3'-phosphotransferase (EC 2.7.1.25), encoded by IB49_12595. Included by getKEGGModelForOrganism (using HMMs)
- H2O + Crotonoyl-CoA <=> 3-Hydroxybutanoyl-CoA in the cytosol. rxn03874 (EC 4.2.1.17), encoded by IB49_05315. Included by getKEGGModelForOrganism (using HMMs)
- NADP+ + 3-Hydroxybutanoyl-CoA <=> NADPH + H+ + Acetoacetyl-CoA in the cytosol. (S)-3-Hydroxybutanoyl-CoA:NADP+ oxidoreductase (EC 1.1.1.157), encoded by IB49_09530 or IB49_12160. Included by getKEGGModelForOrganism (using HMMs)
- 2-Oxoglutarate + 3-Aminobutanoyl-CoA <=> L-Glutamate + Acetoacetyl-CoA in the cytosol. 3-aminobutanoyl-CoA:2-oxoglutarate aminotransferase (EC 2.6.1.111), encoded by IB49_12975. Included by getKEGGModelForOrganism (using HMMs)
- 2-Oxoglutarate + 8-Amino-3,8-dideoxy-D-manno-octulosonate <=> L-Glutamate + 8-Dehydro-3-deoxy-D-manno-octulosonate in the cytosol. 8-amino-3,8-dideoxy-D-manno-octulosonate:2-oxoglutarate aminotransferase (EC 2.6.1.109), encoded by IB49_08005. Included by getKEGGModelForOrganism (using HMMs)
- ATP + NADPH + L-Glutamate + H+ => NADP+ + Diphosphate + AMP + (S)-4-Amino-5-oxopentanoate in the cytosol. GlutoPreHeme, encoded by IB49_05115.
- 8 Malonyl-CoA + Acyl-carrier protein + Malonamoyl-CoA <=> 9 CoA + 8 CO2 + 18-Carbamoyl-3,5,7,9,11,13,15,17-octaoxooctadecanoyl-[acp] in the cytosol. rxn07131 (EC 2.3.1.-), encoded by IB49_14345. Included by getKEGGModelForOrganism (using HMMs)
- Isopentenyl diphosphate + all-trans-Octaprenyl diphosphate => Diphosphate + all-trans-Nonaprenyl diphosphate in the cytosol. (E)-octaprenyl-diphosphate:isopentenyl-diphosphate octaprenyltranstransferase (EC 2.5.1.84, 2.5.1.85), encoded by IB49_02825. Included by getKEGGModelForOrganism (using HMMs)
- 2 Diphosphate + 3',5'-Cyclic diGMP => 2 GTP in the cytosol. GTP:GTP guanylyltransferase (EC 2.7.7.65), encoded by IB49_15470. Included by getKEGGModelForOrganism (using HMMs)
- beta-D-Ribopyranose <=> beta-D-Ribofuranose in the cytosol. D-ribose pyranase (EC 5.4.99.62), encoded by IB49_08680. Included by getKEGGModelForOrganism (using HMMs)
- NADP+ + 2-Dehydro-L-idonate <=> NADPH + H+ + 2,5-Didehydro-D-gluconate in the cytosol. 2-dehydro-L-idonate:NADP+ 5-oxidoreductase (EC 1.1.1.274, 1.1.1.346), encoded by IB49_13225. Included by getKEGGModelForOrganism (using HMMs)
- H2O + 3',5'-Cyclic diGMP <=> 5'-Phosphoguanylyl(3'->5')guanosine in the cytosol. cyclic bis(3->5')diguanylate 3-guanylylhydrolase (EC 3.1.4.52), encoded by IB49_13760. Included by getKEGGModelForOrganism (using HMMs)
- ATP + D-Alanine + (R)-Lactate <=> ADP + Orthophosphate + D-Alanyl-(R)-lactate in the cytosol. D-alanine:(R)-lactate ligase (ADP-forming) (EC 6.1.2.1), encoded by IB49_11375. Included by getKEGGModelForOrganism (using HMMs)
- all-trans-Heptaprenyl diphosphate => Diphosphate + Tetraprenyl-beta-curcumene in the cytosol. all-trans-heptaprenyl-diphosphate diphosphate-lyase (cyclizing, tetraprenyl-beta-curcumene-forming) (EC 4.2.3.130), encoded by IB49_06110. Included by getKEGGModelForOrganism (using HMMs)
- Glutaryl-CoA + Electron-transferring flavoprotein <=> Glutaconyl-1-CoA + Reduced electron-transferring flavoprotein in the cytosol. glutaryl-CoA:electron-transfer flavoprotein 2,3-oxidoreductase (EC 1.3.8.6), encoded by IB49_12835. Included by getKEGGModelForOrganism (using HMMs)
- alpha-Isopropylmalate <=> (2R,3S)-3-Isopropylmalate in the cytosol. (2R,3S)-3-isopropylmalate hydro-lyase (2-isopropylmaleate-forming) (EC 4.2.1.33), encoded by IB49_05160 or IB49_05155. Included by getKEGGModelForOrganism (using HMMs)
- UDP-N,N'-Diacetylbacillosamine + tritrans,heptacis-Undecaprenyl phosphate <=> UMP + N,N'-Diacetyl-alpha-D-bacillosaminyldiphospho-tritrans,heptacis-undecaprenol in the cytosol. UDP-N,N'-diacetylbacillosamine:tritrans,heptacis-undecaprenyl-phosphate N,N'-diacetylbacillosamine transferase (EC 2.7.8.36), encoded by IB49_09150. Included by getKEGGModelForOrganism (using HMMs)
- NAD+ + 2,3-Dihydroxypropane-1-sulfonate <=> NADH + H+ + 2-Hydroxy-3-oxopropane-1-sulfonate in the cytosol. 2,3-dihydroxypropane-1-sulfonate:NAD+ 3-oxidoreductase (EC 1.1.1.373), encoded by IB49_15410. Included by getKEGGModelForOrganism (using HMMs)
- Orthophosphate + beta-D-Mannosyl-1,4-N-acetyl-D-glucosamine <=> N-Acetyl-D-glucosamine + D-Mannose 1-phosphate in the cytosol. 4-O-beta-D-mannopyranosyl-N-acetyl-D-glucosamine:phosphate alpha-D-mannosyltransferase (EC 2.4.1.320), encoded by IB49_08905. Included by getKEGGModelForOrganism (using HMMs)
- Orthophosphate + beta-1,2-Mannobiose <=> D-Mannose + D-Mannose 1-phosphate in the cytosol. beta-D-mannopyranosyl-(1->2)-D-mannopyranose:phosphate alpha-D-mannosyltransferase (EC 2.4.1.339), encoded by IB49_08905. Included by getKEGGModelForOrganism (using HMMs)
- L-Alanyl-D-glutamate <=> L-Alanyl-L-glutamate in the cytosol. L-alanyl-D-glutamate epimerase (EC 5.1.1.20), encoded by IB49_09890. Included by getKEGGModelForOrganism (using HMMs)
- 9 H+ + 10 Malonyl-CoA <=> 2 H2O + 10 CoA + 10 CO2 + Tetracenomycin F2 in the cytosol. malonyl-CoA:acetate malonyltransferase (tetracenomycin-F2-forming) (EC 2.3.1.235), encoded by IB49_14345. Included by getKEGGModelForOrganism (using HMMs)
- ATP + 6-Deoxy-6-sulfo-D-fructose <=> ADP + 6-Deoxy-6-sulfo-D-fructose 1-phosphate in the cytosol. ATP:6-deoxy-6-sulfo-D-fructose 1-phosphotransferase (EC 2.7.1.184), encoded by IB49_08685. Included by getKEGGModelForOrganism (using HMMs)
- N1-(5-Phospho-alpha-D-ribosyl)-5,6-dimethylbenzimidazole + Adenosine-GDP-cobinamide <=> H+ + GMP + Adenosylcobalamin 5'-phosphate in the cytosol. adenosylcobinamide-GDP:alpha-ribazole adenosylcobinamide-phosphotransferase (EC 2.7.8.26), encoded by IB49_03070. Included by getKEGGModelForOrganism (using HMMs)
- ATP + (S)-4,5-Dihydroxypentane-2,3-dione <=> ADP + (4S)-4-Hydroxy-5-phosphooxypentane-2,3-dione in the cytosol. ATP:(S)-4,5-dihydroxypentane-2,3-dione 5-phosphotransferase (EC 2.7.1.189), encoded by IB49_01370. Included by getKEGGModelForOrganism (using HMMs)
- Erythrulose 1-phosphate <=> D-Erythrulose 4-phosphate in the cytosol. L-erythrulose-1-phosphate isomerase (EC 5.3.1.33), encoded by IB49_07360. Included by getKEGGModelForOrganism (using HMMs)
- ATP + Erythritol <=> ADP + D-Erythritol 1-phosphate in the cytosol. ATP:erythritol 1-phosphotransferase (EC 2.7.1.215), encoded by IB49_01370. Included by getKEGGModelForOrganism (using HMMs)
- UDP-alpha-D-galactose + N-Acetyl-D-glucosaminyldiphosphoundecaprenol <=> UDP + alpha-D-Gal-(1->3)-alpha-D-GlcNAc-diphospho-ditrans,octacis-undecaprenol in the cytosol. UDP-alpha-D-galactose:N-acetyl-alpha-D-glucosaminyl-diphospho-ditrans,octacis-undecaprenol 3-alpha-galactosyltransferase (configuration-retaining) (EC 2.4.1.343), encoded by IB49_12975. Included by getKEGGModelForOrganism (using HMMs)
- ATP + 4-Hydroxybenzoate <=> Diphosphate + 4-Hydroxybenzoyl-adenylate in the cytosol. R11608 (EC 6.2.1.50), encoded by IB49_13605. Included by getKEGGModelForOrganism (using HMMs)
- Acyl-carrier protein + 4-Hydroxybenzoyl-adenylate <=> AMP + 4-Hydroxybenzoyl-[acp] in the cytosol. R11873 (EC 6.2.1.50), encoded by IB49_13605. Included by getKEGGModelForOrganism (using HMMs)
- ATP + 4-Hydroxybenzoate + Acyl-carrier protein <=> Diphosphate + AMP + 4-Hydroxybenzoyl-[acp] in the cytosol. 4-hydroxybenzoate:[acyl-carrier protein] ligase (AMP-forming) (EC 6.2.1.50), encoded by IB49_13605. Included by getKEGGModelForOrganism (using HMMs)
- ATP + CoA + L-Carnitine <=> Diphosphate + AMP + L-Carnitinyl-CoA in the cytosol. L-carnitine:CoA ligase (AMP-forming) (EC 6.2.1.48), encoded by IB49_13605. Included by getKEGGModelForOrganism (using HMMs)
- L-Carnitinyl-CoA <=> H2O + (E)-4-(Trimethylammonio)but-2-enoyl-CoA in the cytosol. L-carnitinyl-CoA hydro-lyase [(E)-4-(trimethylammonio)but-2-enoyl-CoA-forming] (EC 4.2.1.149), encoded by IB49_18375. Included by getKEGGModelForOrganism (using HMMs)
- 2 S-Adenosyl-L-methionine + Heme + 2 Reduced flavodoxin <=> S-Adenosyl-L-homocysteine + L-Methionine + 2 Oxidized flavodoxin + 5'-Deoxyadenosine + Fe2+ + Anaerobilin in the cytosol. S-adenosyl-L-methionine:protoheme C-methyltransferase (anaerobilin-producing) (EC 2.1.1.342), encoded by IB49_04340. Included by getKEGGModelForOrganism (using HMMs)
- 2-Dehydro-L-erythronate <=> 3-Dehydro-L-erythronate in the cytosol. 2-dehydro-L-erythronate isomerase (EC 5.3.1.35), encoded by IB49_17990. Included by getKEGGModelForOrganism (using HMMs)
- 2-Dehydro-D-erythronate <=> 3-Dehydro-L-threonate in the cytosol. 2-dehydro-D-erythronate isomerase (EC 5.3.1.35), encoded by IB49_17990. Included by getKEGGModelForOrganism (using HMMs)
- H2O + N-(4-Oxoglutaryl)-L-cysteinylglycine <=> 2-Oxoglutarate + Cys-Gly in the cytosol. N-(4-oxoglutaryl)-L-cysteinylglycine amidohydrolase (EC 3.5.1.128), encoded by IB49_15035. Included by getKEGGModelForOrganism (using HMMs)
- NAD+ + CoA + 2-Oxoglutarate => NADH + CO2 + Succinyl-CoA in the cytosol. 2-Oxoglutarate dehydrogenase complex (EC 1.2.4.2, 1.8.1.4, 2.3.1.61), encoded by IB49_15390 or IB49_15580 or IB49_15395 or IB49_03685. Included by getKEGGModelForOrganism (using HMMs)
- D-Glyceraldehyde 3-phosphate + Sedoheptulose 7-phosphate <=> D-Fructose 6-phosphate + D-Erythrose 4-phosphate in the cytosol. Sedoheptulose-7-phosphate:D-glyceraldehyde-3-phosphate, encoded by IB49_09480.
- H2O + Diphosphate => 2 Orthophosphate + H+ in the cytosol. Pyrophosphate phosphohydrolase, encoded by IB49_03015 or IB49_07560.
- H2O + Triphosphate => Orthophosphate + Diphosphate in the cytosol. Triphosphate phosphohydrolase, encoded by IB49_03015 or IB49_07560.
- H2O + CO2 <=> C01353 in the cytosol. CO2toH2Carbonate, no gene assigned.
- C01353 <=> H+ + HCO3- in the cytosol. H2CarbonatetoCarbonate, no gene assigned.
- ATP + H+ + L-Threonine + HCO3- <=> H2O + Diphosphate + L-Threonylcarbamoyladenylate in the cytosol. ATP:L-threonyl,bicarbonate adenylyltransferase (EC 2.7.7.87), encoded by IB49_09425. Included by getKEGGModelForOrganism (using HMMs)
- ATP + HCO3- <=> ADP + Carboxyphosphate in the cytosol. ATP:HCO3- phosphotransferase (EC 6.3.5.5), encoded by IB49_16005 or IB49_16000 or IB49_14300. Included by getKEGGModelForOrganism (using HMMs)
- Ammonia + Carboxyphosphate <=> Orthophosphate + H+ + Carbamate in the cytosol. R10949 (EC 6.3.5.5), encoded by IB49_16005 or IB49_16000 or IB49_14300. Included by getKEGGModelForOrganism (using HMMs)
- H2O + (R)-3-Hydroxybutanoyl-CoA => CoA + H+ + (R)-3-Hydroxybutanoate in the cytosol. 3HB_thioesterase, encoded by IB49_00680 or IB49_01350 or IB49_1815.
- Phosphoenolpyruvate [cytosol] + Glucose_e [extracellular] => Pyruvate [cytosol] + D-Glucose 6-phosphate [cytosol]. Phosphotransferase_system, encoded by IB49_15245 and IB49_15250 and IB49_09775 and IB49_15255.
- NADP+ + D-Glucose 6-phosphate => NADPH + H+ + D-Glucono-1,5-lactone 6-phosphate in the cytosol. D-glucose-6-phosphate:NADP+ 1-oxidoreductase (EC 1.1.1.49, 1.1.1.363), encoded by IB49_03475 or IB49_02200. Included by getKEGGModelForOrganism (using HMMs)
- Phosphoenolpyruvate [cytosol] + Fructose_e [extracellular] => Pyruvate [cytosol] + D-Fructose 1-phosphate [cytosol]. Phosphotransferase system Fructose, encoded by IB49_01210 and IB49_15255.
- Phosphoenolpyruvate [cytosol] + Mannose_e [extracellular] => Pyruvate [cytosol] + D-Mannose 6-phosphate [cytosol]. Phosphotransferase system Mannose, encoded by IB49_01210 and IB49_15255.
- 2 H2O [cytosol] + 2 ATP [cytosol] + sn-Glycerol 3-phosphate_e [extracellular] => 2 ADP [cytosol] + 2 Orthophosphate [cytosol] + 2 H+ [cytosol] + sn-Glycerol 3-phosphate [cytosol]. Glycerol3P_import, encoded by IB49_01970 and IB49_01980 and IB49_01985.
- 1.93 sn-Glycerol 3-phosphate + 2.78 Hexadecanoic acid + 1.02 C01530 + 0.06 C06424 => 3.86 H2O + 1.272 Cellmembrane in the cytosol. CellMembrane, no gene assigned.
- 2 H2O [cytosol] + 2 ATP [cytosol] + Xylose_e [extracellular] => 2 ADP [cytosol] + 2 Orthophosphate [cytosol] + 2 H+ [cytosol] + D-Xylose [cytosol]. Xylose_import, encoded by IB49_01410 and IB49_01390.
- 2 H2O [cytosol] + 2 ATP [cytosol] + Molybdate_e [extracellular] => 2 ADP [cytosol] + 2 Orthophosphate [cytosol] + 2 H+ [cytosol] + Molybdate [cytosol]. Molybdate_import, encoded by IB49_05405 and IB49_14195.
- 2 H2O [cytosol] + 2 ATP [cytosol] + VitB12_e [extracellular] => 2 ADP [cytosol] + 2 Orthophosphate [cytosol] + 2 H+ [cytosol] + Cob(I)alamin [cytosol]. VitB12_import, no gene assigned.
- 2 H2O [cytosol] + 2 ATP [cytosol] + Pyridoxine_e [extracellular] => 2 ADP [cytosol] + 2 Orthophosphate [cytosol] + 2 H+ [cytosol] + Pyridoxine [cytosol]. PyrHCl_import, no gene assigned.
- 2 H2O [cytosol] + 2 ATP [cytosol] + Thiamine_e [extracellular] => 2 ADP [cytosol] + 2 Orthophosphate [cytosol] + 2 H+ [cytosol] + Thiamine [cytosol]. Thiamine_import, no gene assigned.
- 2 H2O [cytosol] + 2 ATP [cytosol] + Nicotinicacid_e [extracellular] => 2 ADP [cytosol] + 2 Orthophosphate [cytosol] + 2 H+ [cytosol] + Nicotinate [cytosol]. Nicotinate_import, no gene assigned.
- 2 H2O [cytosol] + 2 ATP [cytosol] + p-aminobenzoate_e [extracellular] => 2 ADP [cytosol] + 2 Orthophosphate [cytosol] + 2 H+ [cytosol] + 4-Aminobenzoate [cytosol]. Aminobenzoate_import, no gene assigned.
- 2 H2O [cytosol] + 2 ATP [cytosol] + Biotin_e [extracellular] => 2 ADP [cytosol] + 2 Orthophosphate [cytosol] + 2 H+ [cytosol] + Biotin [cytosol]. Biotin_import, encoded by IB49_06815 or IB49_07190.
- 2 H2O [cytosol] + 2 ATP [cytosol] + Folate_e [extracellular] => 2 ADP [cytosol] + 2 Orthophosphate [cytosol] + 2 H+ [cytosol] + Folate [cytosol]. Folate_import, no gene assigned.
- 2 H2O [cytosol] + 2 ATP [cytosol] + Fe_e [extracellular] => 2 ADP [cytosol] + 2 Orthophosphate [cytosol] + 2 H+ [cytosol] + Fe2+ [cytosol]. Iron_import, no gene assigned.
- 2 H2O [cytosol] + 2 ATP [cytosol] + Orthophosphate_e [extracellular] => 2 ADP [cytosol] + 3 Orthophosphate [cytosol] + 2 H+ [cytosol]. Phosphate_import, encoded by IB49_04110 and IB49_04100 and IB49_04075.
- 2 H2O [cytosol] + 2 ATP [cytosol] + Glucose_e [extracellular] => 2 ADP [cytosol] + 2 Orthophosphate [cytosol] + D-Glucose [cytosol] + 2 H+ [cytosol]. Glucose_importABC, encoded by IB49_08495 and IB49_08490 and IB49_08485 and IB49_13425.
- 2 H2O [cytosol] + 2 ATP [cytosol] + Galactose_e [extracellular] => 2 ADP [cytosol] + 2 Orthophosphate [cytosol] + 2 H+ [cytosol] + D-Galactose [cytosol]. Galactose_import, no gene assigned.
- 2 UDP-glucuronate + 2 UDP-N-acetyl-D-galactosamine => 3 UDP + 3 H+ + UMP + 0.8366 Teichuronic_acid in the cytosol. Teichuronic_acid, no gene assigned.
- 0.45 Peptidoglycan + 0.55 Teichuronic_acid => Cellwall in the cytosol. CellWall, no gene assigned.
- Undecaprenyl-diphospho-N-acetylmuramoyl-(N-acetylglucosamine)-L-alanyl-D-glutamyl-meso-2,6-diaminopimeloyl-D-alanyl-D-alanine => di-trans,poly-cis-Undecaprenyl diphosphate + Peptidoglycan in the cytosol. Peptidoglycan, no gene assigned.
- 0.726 ATP + 0.756 GTP + 0.855 CTP + 0.781 UTP => 3.1 Diphosphate + RNA in the cytosol. RNA, encoded by IB49_06300.
- 0.763 dATP + 0.793 dGTP + 0.903 dCTP + 0.824 dTTP => 3.3 Diphosphate + DNA in the cytosol. DNA, encoded by IB49_17680 and IB49_05605 and IB49_16520 and IB49_10325 and IB49_10135 and IB49_04370 and IB49_04210 and IB49_08350 and IB49_10040 and IB49_17005 and IB49_16255 and IB49_05360 and IB49_05535 and IB49_11790 and IB49_17005 and IB49_17495.
- ADP-glucose => ADP + 0.162 Glycogen in the cytosol. Glycogen, no gene assigned.
- Phosphoenolpyruvate [cytosol] + C00089 [extracellular] => Pyruvate [cytosol] + Sucrose 6-phosphate [cytosol]. PTS_Suc, encoded by IB49_01790 or IB49_09765.
- 2 ADP [cytosol] + 2 Orthophosphate [cytosol] + 2 H+ [cytosol] + Cellobiose [cytosol] <=> 2 H2O [cytosol] + 2 ATP [cytosol] + C00185 [extracellular]. Cellobiose_importABC, encoded by IB49_13425.
- C00116 [extracellular] => Glycerol [cytosol]. Glycerol_import, encoded by IB49_17040.
- NADH [cytosol] + 5 H+ [cytosol] + Q-cytochrome [cytosol] => NAD+ [cytosol] + 4 H_e [extracellular] + Q-cytochromeH2 [cytosol]. Complex_I, encoded by IB49_09280 and IB49_09330 and IB49_09325 and IB49_09315 and IB49_09310 and IB49_09305 and IB49_09300 and IB49_09295 and IB49_09290 and IB49_09285 and IB49_09280.
- ADP [cytosol] + Orthophosphate [cytosol] + 4 H_e [extracellular] => H2O [cytosol] + ATP [cytosol] + 3 H+ [cytosol]. ATP_Synthase, encoded by IB49_09335 and IB49_09340 and IB49_09345 and IB49_09350 and IB49_09355 and IB49_09360 and IB49_09365 and IB49_09370.
- 0.5 Oxygen [cytosol] + 2 H+ [cytosol] + Q-cytochromeH2 [cytosol] => H2O [cytosol] + 2 H_e [extracellular] + Q-cytochrome [cytosol]. Complex_III, encoded by IB49_15690 and IB49_15695 and IB49_15700 and IB49_15705 and IB49_18085 and IB49_18090.
- FADH2 [cytosol] + Q-cytochrome [cytosol] => FAD [cytosol] + H_e [extracellular] + Q-cytochromeH2 [cytosol]. Complex_II, encoded by IB49_05230 and IB49_05235.

Genes: IB49_05185, IB49_05180, IB49_09315, IB49_08540, IB49_05620, IB49_08605, IB49_08600, IB49_15580, IB49_15575, IB49_15570, IB49_03685, IB49_08610, IB49_03475, IB49_02200, IB49_07525, IB49_02040, IB49_03695, IB49_09780, IB49_07485, IB49_04570, IB49_14655, IB49_05715, IB49_09080, IB49_05175, IB49_10545, IB49_07930, IB49_15195, IB49_11010, IB49_12310, IB49_09665, IB49_09520, IB49_06120, IB49_13935, IB49_11840, IB49_12595, IB49_17970, IB49_09530, IB49_12160, IB49_05315, IB49_14345, IB49_02825, IB49_15470, IB49_05170, IB49_08680, IB49_15390, IB49_15395, IB49_13225, IB49_13760, IB49_11375, IB49_06110, IB49_12835, IB49_05160, IB49_05155, IB49_09150, IB49_09425, IB49_18375, IB49_15410, IB49_08905, IB49_09890, IB49_16005, IB49_16000, IB49_14300, IB49_08685, IB49_03070, IB49_01370, IB49_07360, IB49_08005, IB49_12975, IB49_13605, IB49_04340, IB49_17990, IB49_15035, IB49_09480, IB49_03015, IB49_07560, IB49_05115, IB49_00680, IB49_01350, IB49_1815, IB49_15245, IB49_15250, IB49_09775, IB49_15255, IB49_01210, IB49_01970, IB49_01980, IB49_01985, IB49_01410, IB49_01390, IB49_05405, IB49_14195, IB49_06815, IB49_07190, IB49_04110, IB49_04100, IB49_04075, IB49_08495, IB49_08490, IB49_08485, IB49_13425, IB49_09280, IB49_09330, IB49_09325, IB49_09310, IB49_09305, IB49_09300, IB49_09295, IB49_09290, IB49_09285, IB49_05230, IB49_05235, IB49_15690, IB49_15695, IB49_15700, IB49_15705, IB49_18085, IB49_18090, IB49_09335, IB49_09340, IB49_09345, IB49_09350, IB49_09355, IB49_09360, IB49_09365, IB49_09370, IB49_06300, IB49_17680, IB49_05605, IB49_16520, IB49_10325, IB49_10135, IB49_04370, IB49_04210, IB49_08350, IB49_10040, IB49_17005, IB49_16255, IB49_05360, IB49_05535, IB49_11790, IB49_17495, IB49_01790, IB49_09765, IB49_17040